One subsystem of Lahtvee2016 - Automatically generated model for S. cerevisiae - temp33_2 (BioModels MODEL1511100023), a genome-scale metabolic model of Saccharomyces cerevisiae: 8 reactions.

reaction | equation | compartment | EC | gene rule | PMID
nucleoside-diphosphatase (GDP) | GDP + H2O → GMP + phosphate | cytosol | - | - | -
5'-nucleotidase (IMP) | IMP + H2O → inosine + phosphate | cytosol | - | - | -
5'-nucleotidase (UMP) | UMP + H2O → uridine + phosphate | cytosol | - | - | -
5'-nucleotidase (CMP) | CMP + H2O → cytidine + phosphate | cytosol | - | - | -
ribonucleoside-triphosphate reductase (ATP) | ATP + reduced thioredoxin → dATP + H2O + oxidized thioredoxin | cytosol | - | - | -
ribonucleoside-triphosphate reductase (GTP) | GTP + reduced thioredoxin ⇌ dGTP + H2O + oxidized thioredoxin | cytosol | - | - | -
ribonucleoside-triphosphate reductase (CTP) | CTP + reduced thioredoxin ⇌ dCTP + H2O + oxidized thioredoxin | cytosol | - | - | -
ribonucleoside-triphosphate reductase (UTP) | dUTP + H2O + oxidized thioredoxin → UTP + reduced thioredoxin | cytosol | - | - | -

Subsystem: Nucleotide Salvage Pathway